One subsystem of AGORA2 Acinetobacter sp WC 323, a genome-scale metabolic model of Acinetobacter sp WC 323, version 2.01: 52 reactions and 31 genes.

- AMP + ATP ⇌ 2 ADP in the cytosol. Adenylate Kinase (EC 2.7.4.3), encoded by 903918.3.1483_17.peg.
- AMP + triphosphate(5-) ⇌ ADP + Diphosphate in the cytosol. adenylate kinase (Inorganic triphosphate) (EC 2.7.4.3), encoded by ACINWC323_RS11290.
- AMP + GTP ⇌ ADP + GDP in the cytosol. Adentylate Kinase (GTP) (EC 2.7.4.10, 2.7.4.4), encoded by 903918.3.1483_17.peg.
- ATP → 3,5-cyclic AMP(1-) + Diphosphate in the cytosol. Adenylate Cyclase (EC 4.6.1.1), encoded by (ACINWC323_RS15810 or ACINWC323_RS11470 or ACINWC323_RS15925) or (ACINWC323_RS11470 or ACINWC323_RS15810 or ACINWC323_RS15925).
- ADPribose + H2O → AMP + 2 H+ + alpha-D-Ribose 5-phosphate in the cytosol. ADPribose Diphosphatase (EC 3.6.1.13), encoded by ACINWC323_RS16395 or ACINWC323_RS14125.
- L-aspartate + GTP + IMP → N6-(1,2-Dicarboxyethyl)-AMP + GDP + 2 H+ + phosphate in the cytosol. Adenylosuccinate Synthase (EC 6.3.4.4), encoded by 903918.3.2889.peg.
- P(1),P(4)-bis(5-adenosyl) tetraphosphate(4-) + H2O → 2 ADP + 2 H+ in the cytosol. Ap4A hydrolase (EC 3.6.1.41), encoded by ACINWC323_RS07265.
- H2O + adenosine 3,5-bismonophosphate(4-) → AMP + phosphate in the cytosol. 3, 5-Bisphosphate Nucleotidase (EC 3.1.3.7, 3.1.3.97), encoded by ACINWC323_RS15830.
- ATP + CMP ⇌ ADP + CDP in the cytosol. Cytidylate Kinase (CMP) (EC 2.7.4.14, 2.7.4.25), encoded by ACINWC323_RS07775.
- AMP + CTP ⇌ ADP + CDP in the cytosol. adenylate kinase (CTP), encoded by 903918.3.1483_17.peg.
- ATP + CDP ⇌ ADP + CTP in the cytosol. Nucleoside-Diphosphate Kinase (ATP:CDP) (EC 2.7.4.6), encoded by ACINWC323_RS07245.
- CTP + H2O + H+ → Ammonium + UTP in the cytosol. dCTP deaminase (EC 3.5.4.13), encoded by ACINWC323_RS09190.
- ATP + Ammonium + UTP → ADP + CTP + 2 H+ + phosphate in the cytosol. CTP Synthase (NH3) (EC 6.3.4.2), encoded by ACINWC323_RS08140.
- ATP + UDP ⇌ ADP + UTP in the cytosol. Nucleoside-Diphosphate Kinase (ATP:UDP) (EC 2.7.4.6), encoded by 903918.3.2326_16.peg.
- AMP + UTP ⇌ ADP + UDP in the cytosol. Uridine triphosphate:AMP phosphotransferase (EC 2.7.4.10), encoded by 903918.3.1483_17.peg.
- CDP + Reduced thioredoxin → dCDP + H2O + Oxidized thioredoxin in the cytosol. Ribonucleoside-Diphosphate Reductase (CDP) (EC 1.17.4.1), encoded by ACINWC323_RS08955 or ACINWC323_RS08960.
- AMP + dCTP ⇌ ADP + dCDP in the cytosol. adenylate kinase (dCTP), encoded by 903918.3.1483_17.peg.
- ATP + dCMP ⇌ ADP + dCDP in the cytosol. Cytidylate Kinase (dCMP) (EC 2.7.4.13, 2.7.4.14, 2.7.4.25), encoded by ACINWC323_RS07775.
- ATP + dCDP ⇌ ADP + dCTP in the cytosol. Nucleoside-Diphosphate Kinase (ATP:dCDP) (EC 2.7.4.6), encoded by ACINWC323_RS07245.
- dCTP + H2O + H+ → dUTP + Ammonium in the cytosol. dCTP deaminase (EC 3.5.4.13), encoded by ACINWC323_RS09190.
- AMP + dUTP ⇌ ADP + dUDP in the cytosol. adenylate kinase (dUTP), encoded by 903918.3.1483_17.peg.
- ATP + dUDP ⇌ ADP + dUTP in the cytosol. Nucleoside-Diphosphate Kinase (ATP:dUDP) (EC 2.7.4.6), encoded by ACINWC323_RS07245.
- ATP + dGMP ⇌ ADP + dGDP in the cytosol. Deoxyguanylate Kinase (dGMP:ATP) (EC 2.7.4.12, 2.7.4.13, 2.7.4.8), encoded by ACINWC323_RS18015.
- AMP + dGTP ⇌ ADP + dGDP in the cytosol. adenylate kinase (dGTP), encoded by 903918.3.1483_17.peg.
- ATP + dGDP ⇌ ADP + dGTP in the cytosol. Nucleoside-Diphosphate Kinase (ATP:dGDP) (EC 2.7.4.6), encoded by ACINWC323_RS07245.
- H2O + IMP + NAD+ → H+ + NADH + Xanthosine 5-phosphate in the cytosol. IMP Dehydrogenase (EC 1.1.1.205), encoded by 903918.3.1124_19.peg or 903918.3.2539_19.peg.
- ATP + L-glutamine + H2O + Xanthosine 5-phosphate → AMP + L-glutamate + GMP + 2 H+ + Diphosphate in the cytosol. GMP Synthase (EC 6.3.5.2), encoded by 903918.3.1008_17.peg or 903918.3.2188_17.peg.
- ATP + GMP ⇌ ADP + GDP in the cytosol. Guanylate Kinase (GMP:ATP) (EC 2.7.4.8), encoded by ACINWC323_RS18015.
- dATP + GMP ⇌ dADP + GDP in the cytosol. guanylate kinase (GMPdATP) (EC 2.7.4.8), encoded by ACINWC323_RS18015.
- AMP + dATP ⇌ ADP + dADP in the cytosol. adenylate kinase (dATP), encoded by 903918.3.1483_17.peg.
- ATP + dADP ⇌ ADP + dATP in the cytosol. Nucleoside-Diphosphate Kinase (ATP:dADP) (EC 2.7.4.6), encoded by ACINWC323_RS07245.
- ATP + dAMP(2-) ⇌ ADP + dADP in the cytosol. ATP:AMP Phosphotransferase Ec:2.7.4.11, encoded by ACINWC323_RS11290.
- GMP + H2O → Guanosine + phosphate in the cytosol. 5-Nucleotidase (GMP) (EC 3.1.3.5), encoded by ACINWC323_RS09455.
- H2O + Xanthosine 5-phosphate → phosphate + xanthosine in the cytosol. 5-Nucleotidase (XMP) (EC 3.1.3.5), encoded by ACINWC323_RS09455.
- ATP + GDP ⇌ ADP + GTP in the cytosol. Nucleoside-Diphosphate Kinase (ATP:GDP) (EC 2.7.4.6), encoded by ACINWC323_RS07245.
- dAMP(2-) + H2O → 2-deoxyadenosine + phosphate in the cytosol. 5-Nucleotidase (dAMP) (EC 3.1.3.5, 3.1.3.89), encoded by ACINWC323_RS09455.
- 2-deoxyadenosine + H2O + H+ → Deoxyinosine + Ammonium in the cytosol. Deoxyadenosine Deaminase (EC 3.5.4.4), encoded by ACINWC323_RS04420.
- AMP + H2O → Adenosine + phosphate in the cytosol. 5-Nucleotidase (AMP) (EC 3.1.3.5), encoded by ACINWC323_RS09455.
- dGMP + H2O → Deoxyguanosine + phosphate in the cytosol. 5-Nucleotidase (dGMP) (EC 3.1.3.5, 3.1.3.89), encoded by ACINWC323_RS09455.
- H2O + Guanosine 3,5-bis(diphosphate) → GDP + Diphosphate in the cytosol. guanosine-3,5-bis(diphosphate) 3-diphosphatase (EC 3.1.7.2), encoded by ACINWC323_RS18005 or ACINWC323_RS07890.
- ADP + Reduced thioredoxin → dADP + H2O + Oxidized thioredoxin in the cytosol. Ribonucleoside-Diphosphate Reductase (ADP) (EC 1.17.4.1), encoded by ACINWC323_RS08955 or ACINWC323_RS08960.
- GDP + Reduced thioredoxin → dGDP + H2O + Oxidized thioredoxin in the cytosol. Ribonucleoside-Diphosphate Reductase (GDP) (EC 1.17.4.1), encoded by ACINWC323_RS08955 or ACINWC323_RS08960.
- Reduced thioredoxin + UDP → dUDP + H2O + Oxidized thioredoxin in the cytosol. Ribonucleoside-Diphosphate Reductase (UDP) (EC 1.17.4.1), encoded by ACINWC323_RS08955 or ACINWC323_RS08960.
- ATP + H+ + sulfate → 5-adenylyl sulfate(2-) + Diphosphate in the cytosol. Sulfate Adenylyltransferase (EC 2.7.7.4), encoded by 903918.3.1628_10.peg or 903918.3.1629_9.peg.
- 5-adenylyl sulfate(2-) + ATP → ADP + H+ + Phosphoadenosine phosphosulfate in the cytosol. Adenylyl-Sulfate Kinase (EC 2.7.1.25), encoded by 903918.3.1629_9.peg.
- dUMP + 5,10-Methylenetetrahydrofolate → 7,8-Dihydrofolate + dTMP in the cytosol. Thymidylate Synthase (EC 2.1.1.45), encoded by 903918.3.2656_20.peg.
- ATP + dTMP → ADP + dTDP in the cytosol. DTMP Kinase (EC 2.7.4.12, 2.7.4.13, 2.7.4.9), encoded by ACINWC323_RS04215.
- AMP + dTTP ⇌ ADP + dTDP in the cytosol. adenylate kinase (dTTP), encoded by 903918.3.1483_17.peg.
- ATP + dTDP ⇌ ADP + dTTP in the cytosol. Nucleoside-Diphosphate Kinase (ATP:dTDP) (EC 2.7.4.6), encoded by ACINWC323_RS07245.
- ATP + UMP → ADP + UDP in the cytosol. uridylate kinase (UMP) (EC 2.7.4.22), encoded by 903918.3.3452_15.peg.
- Cytidine + ITP(3-) → CMP + H+ + IDP(3-) in the cytosol. ITPcytidine 5-phosphotransferase (EC 2.7.4.14), encoded by ACINWC323_RS07775.
- ATP + IDP(3-) ⇌ ADP + ITP(3-) in the cytosol. Nucleoside-Diphosphate Kinase (ATP:IDP) (EC 2.7.4.6), encoded by ACINWC323_RS07245.

Subsystem: Nucleotide interconversion